The Consensus Genome-Scale Metabolic Model of Yeast (hongzhonglu/digital_cell_course): Dipeptidases
Organism: Saccharomyces cerevisiae S288C
9 reactions.

- H2O + Gly-Met → L-methionine + L-glycine in the vacuole. dipeptidase (EC 3.4.13.18), no gene assigned. MetaNetX MNXR123343. added after the Biolog update (PR #149); rhea:37323;Gly-Met_N Source
- H2O + Ala-Asp → L-aspartate + L-alanine in the vacuole. dipeptidase (EC 3.4.13.18), no gene assigned. MetaNetX MNXR123344. added after the Biolog update (PR #149); rhea:37267;Ala-Asp_N Source
- H2O + Ala-Glu → L-glutamate + L-alanine in the vacuole. L-alanyl-gamma-L-glutamate peptidase (EC 3.4.13.18), no gene assigned. MetaNetX MNXR101011. added after the Biolog update (PR #149); rhea:29335;Ala-Glu_N Source
- H2O + Ala-Gln → L-glutamine + L-alanine in the vacuole. cytosol nonspecific dipeptidase (EC 3.4.13.18), no gene assigned. MetaNetX MNXR123345. added after the Biolog update (PR #149); rhea:37275;Ala-Gln_N Source
- H2O + Ala-His → L-histidine + L-alanine in the vacuole. Cytosol non-specific dipeptidase (EC 3.4.13.18), no gene assigned. MetaNetX MNXR123347. added after the Biolog update (PR #149); rhea:37283;Ala-His_N Source
- H2O + Ala-Thr → L-alanine + L-threonine in the vacuole. Cytosol non-specific dipeptidase (EC 3.4.13.18), no gene assigned. MetaNetX MNXR123349. added after the Biolog update (PR #149); rhea:37299;Ala-Thr_N Source
- H2O + Gly-Asn → L-asparagine + L-glycine in the vacuole. Cytosol non-specific dipeptidase (EC 3.4.13.18), no gene assigned. MetaNetX MNXR123350. added after the Biolog update (PR #149); rhea:37307;Gly-Asn_N Source
- H2O + Gly-Gln → L-glutamine + L-glycine in the vacuole. Cytosol non-specific dipeptidase (EC 3.4.13.18), no gene assigned. MetaNetX MNXR123351. added after the Biolog update (PR #149); rhea:37315;Gly-Gln_N Source
- H2O + Gly-Glu → L-glutamate + L-glycine in the vacuole. cytosol nonspecific dipeptidase (EC 3.4.13.18), no gene assigned. MetaNetX MNXR123352. added after the Biolog update (PR #149); rhea:36463;Gly-Glu_N Source